iFF708 (Sophlechim/Modelagem-in-silico-de-plataformas-microbianas-em-escala-gen-mica): NAD biosynthesis
Organism: Saccharomyces cerevisiae S288C
14 reactions and 8 genes.

reaction | equation | compartment | EC | gene rule | PMID
U99_: Aspartate oxidase | FAD_C27H33N9O15P2 [mitochondrion] + L-aspartate_C4H7NO4 [cytosol] → FADH2_C27H35N9O15P2 [mitochondrion] + iminoaspartate_C4H5NO4 [cytosol] | several | 1.4.3.- | - | -
U100_: Quinolate synthase | glycerone phosphate_C3H7O6P + iminoaspartate_C4H5NO4 → phosphate_H3O4P + quinolinate_C7H5NO4 | cytosol | 1.4.3.16 | - | -
U104_: Purine-nucleoside phosphorylase | phosphate_H3O4P + guanosine_C10H13N5O5 ⇌ alpha-D-ribose 1-phosphate_C5H11O8P + guanine_C5H5N5O | cytosol | 2.4.2.1 | - | -
U103_: Purine-nucleoside phosphorylase | adenosine_C10H13N5O4 + phosphate_H3O4P ⇌ adenine_C5H5N5 + alpha-D-ribose 1-phosphate_C5H11O8P | cytosol | 2.4.2.1 | - | -
QPT1_1: Nicotinate-nucleotide pyrophosphorylase [carboxylating] | 5-phospho-alpha-D-ribose 1-diphosphate_C5H13O14P3 + quinolinate_C7H5NO4 → diphosphate_H4O7P2 + nicotinate D-ribonucleotide_C11H14NO9P + CO2_CO2 | cytosol | 2.4.2.19 | BNA6 | -
NMA1_1: Nicotinamide-nucleotide adenylyltransferase 1 | nicotinate D-ribonucleotide_C11H14NO9P + ATP_C10H16N5O13P3 → diphosphate_H4O7P2 + deamido-NAD(+)_C21H26N6O15P2 | cytosol | 2.7.7.1 | NMA1 | -
QNS1_1: Glutamine-dependent NAD(+) synthetase | deamido-NAD(+)_C21H26N6O15P2 + NH3_H3N + ATP_C10H16N5O13P3 → diphosphate_H4O7P2 + NAD(+)_C21H27N7O14P2 + AMP_C10H14N5O7P | cytosol | 6.3.5.1 | QNS1 | -
POS5_1: NADH kinase POS5, mitochondrial | NAD(+)_C21H27N7O14P2 + ATP_C10H16N5O13P3 → NADP(+)_C21H28N7O17P3 + ADP_C10H15N5O10P2 | cytosol | 2.7.1.86 | POS5 | -
U101_: NADP phosphatase | NADP(+)_C21H28N7O17P3 → phosphate_H3O4P + NAD(+)_C21H27N7O14P2 | cytosol | 3.1.2.- | - | -
YEF1_1: ATP-NADH kinase | NAD(+)_C21H27N7O14P2 + ATP_C10H16N5O13P3 → NADP(+)_C21H28N7O17P3 + ADP_C10H15N5O10P2 | cytosol | 2.7.1.- | YEF1 | -
U102_: NAD+ nucleosidase | NAD(+)_C21H27N7O14P2 → 5-deoxy-D-ribofuranos-5-yl-ADP_C15H23N5O14P2 + nicotinamide_C6H6N2O | cytosol | 3.2.2.5 | - | -
PNC1_1: Nicotinamidase | nicotinamide_C6H6N2O ⇌ NH3_H3N + nicotinate_C6H5NO2 | cytosol | 3.5.1.19 | PNC1 | -
NPT1_1: Nicotinate phosphoribosyltransferase | 5-phospho-alpha-D-ribose 1-diphosphate_C5H13O14P3 + nicotinate_C6H5NO2 → diphosphate_H4O7P2 + nicotinate D-ribonucleotide_C11H14NO9P | cytosol | 2.4.2.11 | NPT1 | -
UTR1_1: NAD(+) kinase | NAD(+)_C21H27N7O14P2 + ATP_C10H16N5O13P3 → NADP(+)_C21H28N7O17P3 + ADP_C10H15N5O10P2 | cytosol | 2.7.1.23 | UTR1 | -